Pathway: O-Antigen nucleotide sugar biosynthesis - Burkholderia pseudomallei MSHR346
KEGG pathway bpr00541
Organism: Burkholderia pseudomallei MSHR346 (Prokaryotes > Bacteria > Betaproteobacteria > Burkholderia)
Projected from a reference pathway through KEGG orthologs, so not all of it need apply to this organism.
Class: Metabolism > Glycan biosynthesis and metabolism

The O-antigen is a repetitive glycan polymer with a repeat unit of two to six sugar residues, and comprises the outermost and immunogenic domain of the lipopolysaccharide (map00540). Most of the sugar residues are derived from nucleotide sugars and the genes for their biosynthesis seem to be well conserved among Gram-negative bacterial species. They include UDP-sugars synthesized from Glc-1P via UDP-Glc or from GlcNAc-1P via UDP-GlcNAc, GDP-sugars synthesized from Fru-6P via GDP-Man, and dTDP-sugars and CDP-sugars synthesized from Glc-1P via dTDP-Glc and CDP-Glc, respectively. CMP-sugars are also synthesized from UDP-GlcNAc. The O-antigen nucleotide sugar biosynthesis genes often form gene clusters with glycosyltransferase genes and other processing genes such as for translocation and polymerization.

[ADP-LDmanHep biosynthesis, sedoheptulose-7P => ADP-LDmanHep (module M00064, complete in this genome)]
Step 1: Sedoheptulose 7-phosphate <=> D-glycero-beta-D-manno-Heptose 7-phosphate (R05645, EC 5.3.1.28). Catalysed by D-sedoheptulose 7-phosphate isomerase: GBP346_A3420, GBP346_A4004.
Step 2: D-glycero-beta-D-manno-Heptose 7-phosphate => D-glycero-beta-D-manno-Heptose 1,7-bisphosphate. ATP + D-glycero-beta-D-manno-Heptose 7-phosphate <=> ADP + D-glycero-beta-D-manno-Heptose 1,7-bisphosphate (R05646, EC 2.7.1.167). Catalysed by D-glycero-beta-D-manno-heptose-7-phosphate kinase: rfaE_2 (GBP346_A3057).
Step 3: D-glycero-beta-D-manno-Heptose 1,7-bisphosphate => D-glycero-beta-D-manno-Heptose 1-phosphate. D-glycero-beta-D-manno-Heptose 1,7-bisphosphate + H2O <=> D-glycero-beta-D-manno-Heptose 1-phosphate + Orthophosphate (R05647, EC 3.1.3.82). Catalysed by D-glycero-D-manno-heptose 1,7-bisphosphate phosphatase: GBP346_A0628, GBP346_A3418, GBP346_B2531.
Step 4: D-glycero-beta-D-manno-Heptose 1-phosphate => ADP-D-glycero-beta-D-manno-heptose. ATP + D-glycero-beta-D-manno-Heptose 1-phosphate <=> Diphosphate + ADP-D-glycero-beta-D-manno-heptose (R05644, EC 2.7.7.70). Catalysed by D-glycero-beta-D-manno-heptose 1-phosphate adenylyltransferase: rfaE_1 (GBP346_A0353).
Step 5: ADP-D-glycero-beta-D-manno-heptose <=> ADP-L-glycero-beta-D-manno-heptose (R05176, EC 5.1.3.20). Catalysed by ADP-L-glycero-D-manno-heptose 6-epimerase: rfaD (GBP346_A3056).

[CMP-KDO biosynthesis, ribulose-5P => CMP-KDO (module M00063, complete in this genome)]
Step 1: D-Ribulose 5-phosphate <=> D-Arabinose 5-phosphate. D-Arabinose 5-phosphate <=> D-Ribulose 5-phosphate (R01530, EC 5.3.1.13). Catalysed by arabinose-5-phosphate isomerase: GBP346_A0513, GBP346_A3390.
Step 2: D-Arabinose 5-phosphate => 3-Deoxy-D-manno-octulosonate 8-phosphate. 3-Deoxy-D-manno-octulosonate 8-phosphate + Orthophosphate <=> Phosphoenolpyruvate + D-Arabinose 5-phosphate + H2O (R03254, EC 2.5.1.55). Catalysed by 2-dehydro-3-deoxyphosphooctonate aldolase (KDO 8-P synthase): kdsA_1 (GBP346_A2757), kdsA_2 (GBP346_A3392).
Step 3: 3-Deoxy-D-manno-octulosonate 8-phosphate => 3-Deoxy-D-manno-octulosonate. 3-Deoxy-D-manno-octulosonate 8-phosphate + H2O <=> 3-Deoxy-D-manno-octulosonate + Orthophosphate (R03350, EC 3.1.3.45). Catalysed by 3-deoxy-D-manno-octulosonate 8-phosphate phosphatase (KDO 8-P phosphatase): GBP346_A0512, GBP346_A3391.
Step 4: 3-Deoxy-D-manno-octulosonate => CMP-3-deoxy-D-manno-octulosonate. CTP + 3-Deoxy-D-manno-octulosonate <=> Diphosphate + CMP-3-deoxy-D-manno-octulosonate (R03351, EC 2.7.7.38). Catalysed by 3-deoxy-manno-octulosonate cytidylyltransferase (CMP-KDO synthetase): kdsB (GBP346_A0851).

[dTDP-L-Rha biosynthesis, Glc-1P => dTDP-L-Rha (module M00793, complete in this genome)]
Step 1: D-Glucose 1-phosphate => dTDP-glucose. dTTP + D-Glucose 1-phosphate <=> Diphosphate + dTDP-glucose (R02328, EC 2.7.7.24). Catalysed by glucose-1-phosphate thymidylyltransferase: rfbA (GBP346_A3283).
Step 2: dTDP-glucose => dTDP-4-oxo-6-deoxy-D-glucose. dTDP-glucose <=> dTDP-4-oxo-6-deoxy-D-glucose + H2O (R06513, EC 4.2.1.46). Catalysed by dTDP-glucose 4,6-dehydratase: rfbB (GBP346_A3284).
Step 3: dTDP-4-oxo-6-deoxy-D-glucose <=> dTDP-4-dehydro-beta-L-rhamnose (R06514, EC 5.1.3.13). Catalysed by dTDP-4-dehydrorhamnose 3,5-epimerase: rfbC (GBP346_A3282).
Step 4: dTDP-4-dehydro-beta-L-rhamnose => dTDP-L-rhamnose. dTDP-L-rhamnose + NADP+ <=> dTDP-4-dehydro-beta-L-rhamnose + NADPH + H+ (R02777, EC 1.1.1.133). Catalysed by dTDP-4-dehydrorhamnose reductase: rfbD (GBP346_A3281).

[GDP-DDmanHep biosynthesis, sedoheptulose-7P => GDP-DDmanHep (module M01028, complete in this genome)]
Step 1: Sedoheptulose 7-phosphate <=> D-glycero-alpha-D-manno-Heptose 7-phosphate (R09769, EC 5.3.1.28). Catalysed by D-sedoheptulose 7-phosphate isomerase: GBP346_A3420, GBP346_A4004.
Step 2: D-glycero-alpha-D-manno-Heptose 7-phosphate => D-glycero-alpha-D-manno-Heptose 1,7-bisphosphate. D-glycero-alpha-D-manno-Heptose 7-phosphate + ATP <=> D-glycero-alpha-D-manno-Heptose 1,7-bisphosphate + ADP (R09770, EC 2.7.1.168). Catalysed by D-glycero-alpha-D-manno-heptose-7-phosphate kinase: GBP346_A3421.
Step 3: D-glycero-alpha-D-manno-Heptose 1,7-bisphosphate => D-glycero-alpha-D-manno-Heptose 1-phosphate. D-glycero-alpha-D-manno-Heptose 1,7-bisphosphate + H2O <=> D-glycero-alpha-D-manno-Heptose 1-phosphate + Orthophosphate (R09771, EC 3.1.3.83). Catalysed by D-glycero-D-manno-heptose 1,7-bisphosphate phosphatase: GBP346_A0628, GBP346_A3418, GBP346_B2531.
Step 4: D-glycero-alpha-D-manno-Heptose 1-phosphate => GDP-D-glycero-alpha-D-manno-heptose. D-glycero-alpha-D-manno-Heptose 1-phosphate + GTP <=> GDP-D-glycero-alpha-D-manno-heptose + Diphosphate (R09772, EC 2.7.7.71). Catalysed by D-glycero-alpha-D-manno-heptose 1-phosphate guanylyltransferase: GBP346_A3419.

[GDP-D-Rha biosynthesis, GDP-Man => GDP-D-Rha (module M01018, complete in this genome)]
Step 1: GDP-mannose => GDP-4-dehydro-6-deoxy-D-mannose. GDP-mannose <=> GDP-4-dehydro-6-deoxy-D-mannose + H2O (R00888, EC 4.2.1.47). Catalysed by GDPmannose 4,6-dehydratase: gmd (GBP346_B1713).
Step 2: GDP-4-dehydro-6-deoxy-D-mannose => GDP-6-deoxy-D-mannose. GDP-6-deoxy-D-mannose + NAD+ <=> GDP-4-dehydro-6-deoxy-D-mannose + NADH + H+ (R03397, EC 1.1.1.281). Catalysed by GDP-4-dehydro-6-deoxy-D-mannose reductase: GBP346_A3422. Alternatively: GDP-6-deoxy-D-mannose + NADP+ <=> GDP-4-dehydro-6-deoxy-D-mannose + NADPH + H+ (R03399, EC 1.1.1.281). Catalysed by GDP-4-dehydro-6-deoxy-D-mannose reductase: GBP346_A3422.

[GDP-6-deoxy-Tal biosynthesis, GDP-Man => GDP-6-deoxy-Tal (module M01019, complete in this genome)]
Step 1: GDP-mannose => GDP-4-dehydro-6-deoxy-D-mannose. Reaction R00888 (gmd), as in step 1 of module M01018.
Step 2: GDP-4-dehydro-6-deoxy-D-mannose => GDP-6-deoxy-D-talose. GDP-6-deoxy-D-talose + NAD+ <=> GDP-4-dehydro-6-deoxy-D-mannose + NADH + H+ (R03396, EC 1.1.1.135). Catalysed by GDP-6-deoxy-D-talose 4-dehydrogenase: GBP346_B1715. Alternatively: GDP-6-deoxy-D-talose + NADP+ <=> GDP-4-dehydro-6-deoxy-D-mannose + NADPH + H+ (R03398, EC 1.1.1.135). Catalysed by GDP-6-deoxy-D-talose 4-dehydrogenase: GBP346_B1715.

[CDP-Tyv biosynthesis, Glc-1P => CDP-Par => CDP-Tyv (module M01029, partly present)]
Step 1: D-Glucose 1-phosphate <=> CDP-glucose. CTP + D-Glucose 1-phosphate <=> Diphosphate + CDP-glucose (R00956, EC 2.7.7.33). Catalysed by glucose-1-phosphate cytidylyltransferase: rfbF (GBP346_B3242).
Step 2: CDP-glucose => CDP-4-dehydro-6-deoxy-D-glucose. CDP-glucose <=> CDP-4-dehydro-6-deoxy-D-glucose + H2O (R02426, EC 4.2.1.45). Catalysed by CDP-glucose 4,6-dehydratase: rfbG (GBP346_B3243).
Step 3: CDP-4-dehydro-6-deoxy-D-glucose => CDP-4-dehydro-3,6-dideoxy-D-glucose. CDP-4-dehydro-3,6-dideoxy-D-glucose + NAD+ + H2O <=> CDP-4-dehydro-6-deoxy-D-glucose + NADH + H+ (R03391, EC 1.17.1.1). Catalysed by CDP-4-dehydro-6-deoxyglucose reductase, E3: GBP346_A0919; CDP-4-dehydro-6-deoxyglucose reductase, E1: GBP346_B3244. Alternatively: CDP-4-dehydro-3,6-dideoxy-D-glucose + NADP+ + H2O <=> CDP-4-dehydro-6-deoxy-D-glucose + NADPH + H+ (R03392, EC 1.17.1.1). Catalysed by CDP-4-dehydro-6-deoxyglucose reductase, E3: GBP346_A0919; CDP-4-dehydro-6-deoxyglucose reductase, E1: GBP346_B3244.
Step 4: CDP-4-dehydro-3,6-dideoxy-D-glucose => CDP-3,6-dideoxy-D-glucose. Reaction R04265. No gene is listed for this step.
Step 5: CDP-3,6-dideoxy-D-glucose <=> CDP-3,6-dideoxy-D-mannose. Reaction R04266. No gene is listed for this step.

[Und-P-alpha-L-Ara4N biosynthesis, UDP-Glc => UDP-L-Ara4FN => Und-P-alpha-L-Ara4N (module M00761, partly present)]
Step 1: UDP-glucose => UDP-glucuronate. UDP-glucose + H2O + 2 NAD+ <=> UDP-glucuronate + 2 NADH + 2 H+ (R00286, EC 1.1.1.22). Catalysed by UDPglucose 6-dehydrogenase: GBP346_A3058, GBP346_B1924.
Step 2: UDP-glucuronate => UDP-L-Ara4O. Reaction R07658. No gene is listed for this step.
Step 3: UDP-L-Ara4O => UDP-L-Ara4N. Reaction R07659. No gene is listed for this step.
Step 4: UDP-L-Ara4N => UDP-L-Ara4FN. Reaction R07660. No gene is listed for this step.
Step 5: UDP-L-Ara4FN => Undecaprenyl phosphate alpha-L-Ara4FN. UDP-L-Ara4FN + di-trans,poly-cis-Undecaprenyl phosphate <=> Undecaprenyl phosphate alpha-L-Ara4FN + UDP (R07661, EC 2.4.2.53). Catalysed by undecaprenyl-phosphate 4-deoxy-4-formamido-L-arabinose transferase: GBP346_A2346.
Step 6: Undecaprenyl phosphate alpha-L-Ara4FN => Undecaprenyl phosphate alpha-L-Ara4N. Undecaprenyl phosphate alpha-L-Ara4FN + H2O <=> Undecaprenyl phosphate alpha-L-Ara4N + Formate (R07662, EC 3.5.1.-). Catalysed by undecaprenyl phosphate-alpha-L-ara4FN deformylase: GBP346_A2349.

[Further reactions]
  dTDP-4-oxo-6-deoxy-D-glucose => dTDP-4-amino-4,6-dideoxy-D-glucose. dTDP-4-amino-4,6-dideoxy-D-glucose + 2-Oxoglutarate <=> dTDP-4-oxo-6-deoxy-D-glucose + L-Glutamate (R02773, EC 2.6.1.33). Catalysed by dTDP-4-amino-4,6-dideoxy-D-glucose transaminase: GBP346_A4061.
  UDP-N-acetyl-alpha-D-glucosamine <=> UDP-N-acetyl-D-mannosamine (R00420, EC 5.1.3.14). Catalysed by UDP-N-acetylglucosamine 2-epimerase (non-hydrolysing): GBP346_B2190.
  D-Mannose 1-phosphate <=> GDP-mannose. GTP + D-Mannose 1-phosphate <=> Diphosphate + GDP-mannose (R00885, EC 2.7.7.13). Catalysed by mannose-1-phosphate guanylyltransferase / mannose-6-phosphate isomerase: GBP346_A0556, GBP346_A3437, GBP346_B1927.
  D-Glucose 1-phosphate <=> UDP-glucose. UTP + D-Glucose 1-phosphate <=> Diphosphate + UDP-glucose (R00289, EC 2.7.7.9). Catalysed by UTP--glucose-1-phosphate uridylyltransferase: galU_1 (GBP346_A1713), galU_2 (GBP346_A3388), galU_3 (GBP346_B1702).
  N-Acetyl-alpha-D-glucosamine 1-phosphate => UDP-N-acetyl-alpha-D-glucosamine. UTP + N-Acetyl-alpha-D-glucosamine 1-phosphate <=> Diphosphate + UDP-N-acetyl-alpha-D-glucosamine (R00416, EC 2.7.7.23). Catalysed by bifunctional UDP-N-acetylglucosamine pyrophosphorylase / glucosamine-1-phosphate N-acetyltransferase: glmU (GBP346_A0244).

[Compounds on the reference map, across all species]
UDP-glucose; UDP-N-acetyl-alpha-D-glucosamine; UDP-alpha-D-galactose; D-Fructose 6-phosphate; GDP-mannose; D-Glucose 1-phosphate; CMP-N-acetylneuraminate; UDP-glucuronate; UDP-N-acetyl-D-galactosamine; N-Acetylneuraminate; D-Mannose 6-phosphate; GDP-L-fucose; CDP-glucose; UDP-D-galacturonate; D-Mannose 1-phosphate; N-Acetyl-D-mannosamine; dTDP-4-dehydro-beta-L-rhamnose; dTDP-glucose; UDP-N-acetyl-D-mannosamine; CDP-4-dehydro-6-deoxy-D-glucose; GDP-4-dehydro-6-deoxy-D-mannose; CDP-abequose; UDP-L-iduronate; GDP-6-deoxy-D-talose; GDP-6-deoxy-D-mannose; dTDP-6-deoxy-beta-L-talose; dTDP-L-rhamnose; CDP-3,6-dideoxy-D-glucose; CDP-3,6-dideoxy-D-mannose; UDP-alpha-D-galactofuranose; dTDP-4-amino-4,6-dideoxy-D-glucose; CDP-4-dehydro-3,6-dideoxy-D-glucose; dTDP-4-amino-4,6-dideoxy-D-galactose; N-Acetyl-alpha-D-glucosamine 1-phosphate; UDP-N-acetyl-2-amino-2-deoxy-D-glucuronate; UDP-2-acetamido-4-dehydro-2,6-dideoxyglucose; UDP-2-acetamido-4-amino-2,4,6-trideoxy-alpha-D-glucose; dTDP-4-acetamido-4,6-dideoxy-D-glucose; UDP-N-acetyl-D-mannosaminouronate; dTDP-D-fucose; dTDP-4-oxo-6-deoxy-D-glucose; dTDP-3-oxo-6-deoxy-D-glucose; dTDP-3-amino-3,6-dideoxy-D-glucose; UDP-N-acetyl-D-galactosaminuronic acid; CDP-4-dehydro-3,6-dideoxy-D-glucose epimer; CDP-ascarylose; UDP-2,3-diacetamido-2,3-dideoxy-alpha-D-glucuronate; UDP-2,3-diacetamido-2,3-dideoxy-alpha-D-mannuronate; UDP-2-acetamido-2,6-dideoxy-beta-L-arabino-hexos-4-ulose; dTDP-3-amino-3,6-dideoxy-alpha-D-galactopyranose; dTDP-3-dehydro-6-deoxy-alpha-D-galactopyranose; UDP-4-amino-4,6-dideoxy-N-acetyl-beta-L-altrosamine; UDP-2,4-bis(acetamido)-2,4,6-trideoxy-beta-L-altropyranose; 2,4-Bis(acetamido)-2,4,6-trideoxy-beta-L-altropyranose; Pseudaminic acid; CMP-pseudaminic acid; dTDP-3-acetamido-3,6-dideoxy-alpha-D-galactopyranose; UDP-2-acetamido-3-amino-2,3-dideoxy-alpha-D-glucuronate; UDP-2-acetamido-2-deoxy-alpha-D-ribo-hex-3-uluronate; dTDP-4-acetamido-4,6-dideoxy-alpha-D-galactose; GDP-4-dehydro-3,6-dideoxy-alpha-D-mannose; GDP-beta-L-colitose; GDP-4-amino-4,6-dideoxy-alpha-D-mannose; GDP-4-acetamido-4,6-dideoxy-alpha-D-mannose; dTDP-alpha-D-fucofuranose; UDP-2-acetamido-2,6-dideoxy-beta-L-talose; UDP-2-acetamido-2,6-dideoxy-beta-L-lyxo-4-hexulose; UDP-N-acetyl-beta-L-fucosamine; UDP-2-acetamido-2-deoxy-alpha-D-galacturonamide; UDP-2,3-dideoxy-2-acetamido-3-acetamidino-alpha-D-mannuronic acid; UDP-2-acetamido-4-(D-alanylamino)-2,4,6-trideoxy-alpha-D-glucopyranose; UDP-2-acetamido-4-(D-alanylamino)-2,4,6-trideoxy-alpha-D-mannopyranose; 2-Acetamido-4-(D-alanylamino)-2,4,6-trideoxy-D-mannopyranose; 5-N-Acetyl-7-N-(D-alanyl)-legionaminic acid; CMP-5-N-acetyl-7-N-(D-alanyl)-legionaminic acid; UDP-2,4-diacetamido-2,4,6-trideoxy-beta-L-idose; UDP-2,4-diacetamido-2,4,6-trideoxy-beta-L-gulose; 2,4-Diacetamido-2,4,6-trideoxy-beta-L-gulose; 5,7-Diacetamido-3,5,7,9-tetradeoxy-L-glycero-D-galacto-non-2-ulosonic acid; CMP-5,7-diacetamido-3,5,7,9-tetradeoxy-L-glycero-D-galacto-non-2-ulosonic acid; dTDP-3-acetamido-3,6-dideoxy-alpha-D-glucose; UDP-2-acetamido-2,6-dideoxy-beta-L-mannose; UDP-2-acetamido-2,6-dideoxy-beta-L-glucose; UDP-2-acetamido-2,6-dideoxy-alpha-D-galactose; UDP-2-acetamido-2,6-dideoxy-alpha-D-glucose; UDP-2,6-dideoxy-2-acetamidino-beta-L-galactose; UDP-4-amino-4,6-dideoxy-N-acetyl-beta-L-idosamine; GDP-N-formyl-alpha-D-perosamine; UDP-2-acetamido-4-amino-2,4,6-trideoxy-D-galactose; UDP-2-acetamido-2-deoxy-L-altruronic acid

[Modules complete in this genome]
  CMP-KDO biosynthesis, ribulose-5P => CMP-KDO (M00063)
  ADP-LDmanHep biosynthesis, sedoheptulose-7P => ADP-LDmanHep (M00064)
  dTDP-L-Rha biosynthesis, Glc-1P => dTDP-L-Rha (M00793)
  GDP-DDmanHep biosynthesis, sedoheptulose-7P => GDP-DDmanHep (M01028)
  GDP-D-Rha biosynthesis, GDP-Man => GDP-D-Rha (M01018)
  GDP-6-deoxy-Tal biosynthesis, GDP-Man => GDP-6-deoxy-Tal (M01019)

[Related pathways]
  Amino sugar and nucleotide sugar metabolism
